A KEGG organism pathway
Organism: Mannheimia pernigra ZY170218 (Prokaryotes > Bacteria > other Gammaproteobacteria > Mannheimia)
Genes are placed on KEGG's reference pathway by orthology. The organism may not use every step.
Only part of this genome's gene assignments is listed here.

[Reaction sequence 1]
1. Ascorbate => L-Ascorbate 6-phosphate. Protein N(pi)-phospho-L-histidine + Ascorbate <=> Protein histidine + L-Ascorbate 6-phosphate (R07671, EC 2.7.1.194). Catalysed by ascorbate PTS system EIIA or EIIAB component: GM695_02740; ascorbate PTS system EIIB component: GM695_02725, GM695_03030.
2. L-Ascorbate 6-phosphate => 3-Dehydro-L-gulonate 6-phosphate. L-Ascorbate 6-phosphate + H2O <=> 3-Dehydro-L-gulonate 6-phosphate (R07677, EC 3.1.1.-). Catalysed by L-ascorbate 6-phosphate lactonase: ulaG (GM695_02720).
3. 3-Dehydro-L-gulonate 6-phosphate => L-Xylulose 5-phosphate. 3-Dehydro-L-gulonate 6-phosphate + H+ <=> L-Xylulose 5-phosphate + CO2 (R07125, EC 4.1.1.85). Catalysed by 3-dehydro-L-gulonate-6-phosphate decarboxylase: GM695_02745.
4. L-Xylulose 5-phosphate => L-Ribulose 5-phosphate. L-Ribulose 5-phosphate <=> L-Xylulose 5-phosphate (R03244, EC 5.1.3.22). Catalysed by L-ribulose-5-phosphate 3-epimerase: GM695_02710.
5. L-Ribulose 5-phosphate <=> D-Xylulose 5-phosphate (R05850, EC 5.1.3.4). Catalysed by L-ribulose-5-phosphate 4-epimerase: GM695_02705.

[Further reactions]
L-Gulonate <=> L-Gulono-1,4-lactone. L-Gulono-1,4-lactone + H2O <=> L-Gulonate (R02933, EC 3.1.1.17). Catalysed by gluconolactonase: GM695_02585.
3-Dehydro-L-gulonate <=> (4R,5S)-4,5,6-Trihydroxy-2,3-dioxohexanoate. 3-Dehydro-L-gulonate + NAD+ <=> (4R,5S)-4,5,6-Trihydroxy-2,3-dioxohexanoate + NADH + H+ (R02637, EC 1.1.1.130). Catalysed by 3-dehydro-L-gulonate 2-dehydrogenase: GM695_02540.
3-Dehydro-L-gulonate <=> (4R,5S)-4,5,6-Trihydroxy-2,3-dioxohexanoate. 3-Dehydro-L-gulonate + NADP+ <=> (4R,5S)-4,5,6-Trihydroxy-2,3-dioxohexanoate + NADPH + H+ (R02639, EC 1.1.1.130). Catalysed by 3-dehydro-L-gulonate 2-dehydrogenase: GM695_02540.
3-Dehydro-L-gulonate => 3-Dehydro-L-gulonate 6-phosphate. 3-Dehydro-L-gulonate + ATP <=> 3-Dehydro-L-gulonate 6-phosphate + ADP (R07127, EC 2.7.1.53). Catalysed by L-xylulokinase: GM695_02590.

The pathway described above: Ascorbate and aldarate metabolism - Mannheimia pernigra ZY170218
KEGG pathway mann00053
Class: Metabolism > Carbohydrate metabolism

[Modules complete in this genome]
Ascorbate degradation, ascorbate => D-xylulose-5P (M00550)
